Tyrosine metabolism in Neisseria macacae ATCC 33926
Subsystem of AGORA 1.03 Neisseria macacae ATCC 33926, a genome-scale metabolic model of Neisseria macacae ATCC 33926. It holds 6 reactions and 8 genes.

1. 3, 4-Dihydroxyphenylethyleneglycol:NAD+ Oxidoreductase, EC 1.1.1.1
   3,4-Dihydroxymandelaldehyde + H+ + NADH <=> 3,4-Dihydroxyphenylethyleneglycol + NAD+  (cytosol)
   Genes: g.28897.CDS.2347 or g.28897.CDS.884 or g.28897.CDS.512

2. 3-Hydroxy-L-Tyrosine Carboxy-Lyase, EC 4.1.1.28
   L-dopa + H+ => CO2 + dopaminium(1+)  (cytosol)
   Genes: g.28897.CDS.2445

3. prephenate dehydrogenase, EC 1.3.1.12
   NAD+ + Prephenate => 3-(4-hydroxyphenyl)pyruvate + CO2 + NADH  (cytosol)
   Genes: g.28897.CDS.189

4. Tyrosine Transaminase, EC 2.6.1.1, 2.6.1.5, 2.6.1.57
   2-Oxoglutarate + L-tyrosine <=> 3-(4-hydroxyphenyl)pyruvate + L-glutamate(1-)  (cytosol)
   Genes: g.28897.CDS.4 or g.28897.CDS.804 or (unknown gene and g.28897.CDS.578)

5. PrephenateNADP+ oxidoreductase(decarboxylating), EC 1.3.1.13
   NADP+ + Prephenate => 3-(4-hydroxyphenyl)pyruvate + CO2 + NADPH  (cytosol)
   Genes: g.28897.CDS.189

6. L-Tyrosine Carboxy-Lyase, EC 4.1.1.25, 4.1.1.28
   H+ + L-tyrosine => CO2 + tyraminium  (cytosol)
   Genes: g.28897.CDS.2445

Genes: g.28897.CDS.2347, g.28897.CDS.884, g.28897.CDS.512, g.28897.CDS.2445, g.28897.CDS.189, g.28897.CDS.4, g.28897.CDS.804, g.28897.CDS.578